A KEGG organism pathway
Organism: Sphingobacterium sp. ML3W (Prokaryotes > Bacteria > Bacteroidota > Sphingobacterium)
The steps and any description are KEGG's general ones. This genome's genes are matched to them by orthology.

Genes
* KO02_08080: RNA polymerase sigma factor rpoD [K03086]
* KO02_08155: RNA polymerase sigma54 factor [K03092]

Name of this pathway: Flagellar assembly - Sphingobacterium sp. ML3W
KEGG pathway sht02040
Class: Cellular Processes > Cell motility
